Cyanoamino acid metabolism in Prevotella copri 1 (metagenomic species pangenome msp_0041)
Subsystem of Gut microbiome atlas model msp_0041, a genome-scale metabolic model of Prevotella copri 1 (metagenomic species pangenome msp_0041). It holds 5 reactions.
The model file names no subsystems; reactions are grouped by the subsystem or pathway that their identifiers have in BiGG, VMH, KEGG or MetaCyc, so a group may be only a fragment of its pathway.

1. gamma-Amino-gamma-cyanobutanoate aminohydrolase (rxn01377), EC 3.5.5.1
   NH3 + L-Glutamate -> 2 H2O + H+ + 4-Amino-4-cyanobutanoic acid  (cytosol)

2. amygdalin beta-glucosidase (rxn02139), EC 3.2.1.117
   H2O + (R)-Amygdalin -> D-Glucose + (R)-Prunasin  (cytosol)

3. (R)-Prunasin beta-D-glucohydrolase (rxn01860), EC 3.2.1.118
   H2O + (R)-Prunasin -> D-Glucose + Mandelonitrile  (cytosol)

4. alpha-Aminopropiononitrile aminohydrolase (rxn02525), EC 3.5.5.1
   NH3 + Alanine -> 2 H2O + H+ + alpha-Aminopropiononitrile  (cytosol)

5. nitrilase (rxn09519), EC 3.5.5.1
   NH3 + L-Alanine -> 2 H2O + H+ + alpha-Aminopropiononitrile  (cytosol)